Path2Models BMID000000142296: Glycerophospholipid metabolism
Organism: Streptococcus suis SS12
13 reactions and 9 genes.
The model assigns no subsystems; reactions are grouped by the KEGG pathway of their KEGG reaction, so a group may be only a fragment of its pathway. Arrows are two-way because the pipeline did not curate directions.

- H2O + sn-glycero-3-phosphoethanolamine zwitterion ⇌ H(+) + ethanolamine + sn-glycerol 3-phosphate(2-) in the intracellular. sn-Glycero-3-phosphoethanolamine glycerophosphohydrolase (EC 3.1.4.2, 3.1.4.46), encoded by SSU12_0187.
- CoA + 1-acyl-sn-glycerol 3-phosphate ⇌ acyl-CoA + sn-glycerol 3-phosphate(2-) in the intracellular. acyl-CoA:sn-glycerol-3-phosphate 1-O-acyltransferase (EC 2.3.1.15), encoded by SSU12_0025 or SSU12_0708.
- a 1,2-diacylglycerol-3-phosphate + CoA ⇌ 1-acyl-sn-glycerol 3-phosphate + acyl-CoA in the intracellular. acyl-CoA:1-acyl-sn-glycerol-3-phosphate 2-O-acyltransferase (EC 2.3.1.51), encoded by SSU12_0608.
- H(+) + NADH(2-) + glycerone phosphate ⇌ sn-glycerol 3-phosphate(2-) + NAD(+) in the intracellular. sn-Glycerol-3-phosphate:NAD+ 2-oxidoreductase (EC 1.1.1.261, 1.1.1.8, 1.1.1.94), encoded by SSU12_1976.
- H(+) + NADPH + glycerone phosphate ⇌ NADP(+) + sn-glycerol 3-phosphate(2-) in the intracellular. sn-Glycerol-3-phosphate:NADP+ 2-oxidoreductase (EC 1.1.1.261, 1.1.1.94), encoded by SSU12_1976.
- H2O + L-alpha-glycerophosphocholine ⇌ H(+) + sn-glycerol 3-phosphate(2-) + choline in the intracellular. sn-Glycero-3-phosphocholine glycerophosphohydrolase (EC 3.1.4.2, 3.1.4.46), encoded by SSU12_0187.
- H(+) + CMP + 3-(3-sn-phosphatidyl)-sn-glycerol 1-phosphate ⇌ a CDP-diacylglycerol + sn-glycerol 3-phosphate(2-) in the intracellular. CDP-diacylglycerol:sn-glycerol-3-phosphate 3-phosphatidyltransferase (EC 2.7.8.5), encoded by SSU12_2091.
- H(+) + diphosphate(3-) + a CDP-diacylglycerol ⇌ H(+) + a 1,2-diacylglycerol-3-phosphate + CTP(3-) in the intracellular. CTP:phosphatidate cytidyltransferase (EC 2.7.7.41), encoded by SSU12_1899.
- H(+) + a 1,2-diacylglycerol-3-phosphate + ADP ⇌ ATP + 1,2-diacyl-sn-glycerol in the intracellular. ATP:1,2-diacylglycerol 3-phosphotransferase (EC 2.7.1.107), encoded by SSU12_1291.
- 1,2-diacyl-sn-glycerol + phosphate ⇌ a 1,2-diacylglycerol-3-phosphate + H2O in the intracellular. 1,2-diacyl-sn-glycerol 3-phosphate phosphohydrolase (EC 3.1.3.4, 3.1.3.81), encoded by SSU12_1291.
- H(+) + a 1,2-diacylglycerol-3-phosphate + CDP ⇌ 1,2-diacyl-sn-glycerol + CTP(3-) in the intracellular. CTP:1,2-diacyl-sn-glycerol 3-phosphotransferase (EC 2.7.1.174), encoded by SSU12_1291.
- H(+) + CMP + a cardiolipin ⇌ a CDP-diacylglycerol + sn-glycerol 3-phosphate(2-) in the intracellular. CDP-diacylglycerol:phosphatidylglycerol 3-phosphatidyltransferase (EC 2.7.8.-, 2.7.8.5), encoded by SSU12_1208.
- alditol + a cardiolipin ⇌ 2 sn-glycerol 3-phosphate(2-) in the intracellular. R07390 (EC 2.7.8.-), encoded by SSU12_1208.

Genes: SSU12_0608, SSU12_0025, SSU12_0708, SSU12_1291, SSU12_0187, SSU12_1976, SSU12_1899, SSU12_2091, SSU12_1208